One subsystem of iEcSMS35_1347 (USDBioinformatics/SBML2DB), a genome-scale metabolic model of Escherichia coli SMS-3-5: 4 reactions and 4 genes.
The model file names no subsystems; reactions are grouped by the subsystem or pathway that their identifiers have in BiGG, VMH, KEGG or MetaCyc, so a group may be only a fragment of its pathway.

reaction | equation | compartment | EC | gene rule | PMID
glyoxalate carboligase | 2 Glyoxylate + H+ → 2-Hydroxy-3-oxopropanoate + CO2 | cytosol | 4.1.1.47 | gcl [EcSMS35_0550] | -
glycerate kinase | ATP + (R)-Glycerate → 3-Phospho-D-glycerate + ADP + H+ | cytosol | 2.7.1.31 | EcSMS35_0559 | -
Glycolate dehydrogenase (NAD) | Glyoxylate + H+ + NADH → Glycolate + NAD+ | cytosol | 1.1.1.26, 1.1.1.29, 1.1.1.79 | tkrA [EcSMS35_3874] or EcSMS35_2100 | -
Glycolate dehydrogenase (NADP) | Glyoxylate + H+ + NADPH → Glycolate + NADP+ | cytosol | 1.1.1.79 | EcSMS35_2100 or tkrA [EcSMS35_3874] | -

Genes: gcl, EcSMS35_0559, tkrA, EcSMS35_2100

Subsystem: Glyoxylate Metabolism